Amino sugar and nucleotide sugar metabolism in Lacticaseibacillus casei
Subsystem of Lactobacillus casei strain Lbs2 (Tjmoutinho/Lactobacillus), a genome-scale metabolic model of Lacticaseibacillus casei. It holds 11 reactions and 12 genes.
The model file names no subsystems; reactions are grouped by the subsystem or pathway that their identifiers have in BiGG, VMH, KEGG or MetaCyc, so a group may be only a fragment of its pathway.

reaction | equation | compartment | EC | gene rule | PMID
N-Acetyl-D-glucosamine 1-phosphate 1,6-phosphomutase | N-Acetyl-D-glucosamine 6-phosphate <=> N-Acetyl-D-glucosamine1-phosphate | cytosol | 5.4.2.3 | 1582__SBML_DOT!SBML_DOT__peg_._1164 | -
UTP:N-acetyl-alpha-D-glucosamine-1-phosphate uridylyltransferase | UTP + N-Acetyl-D-glucosamine1-phosphate <=> PPi + UDP-N-acetylglucosamine | cytosol | 2.7.7.23 | (1582__SBML_DOT!SBML_DOT__peg_._116 or 1582__SBML_DOT!SBML_DOT__peg_._2290) and (1582__SBML_DOT!SBML_DOT__peg_._116 or 1582__SBML_DOT!SBML_DOT__peg_._2290) | -
UDP-N-acetyl-D-glucosamine 4-epimerase | UDP-N-acetylglucosamine <=> UDP-N-acetyl-D-galactosamine | cytosol | 5.1.3.2, 5.1.3.7 | 1582__SBML_DOT!SBML_DOT__peg_._1535 or 1582__SBML_DOT!SBML_DOT__peg_._500 | -
Phosphoenolpyruvate:UDP-N-acetyl-D-glucosamine 1-carboxyvinyl-transferase | UDP-N-acetylglucosamine + Phosphoenolpyruvate <=> Phosphate + UDP-N-acetylglucosamine enolpyruvate | cytosol | 2.5.1.7 | 1582__SBML_DOT!SBML_DOT__peg_._129 | -
UDP-N-acetylmuramate:NADP+ oxidoreductase | NADP + UDP-MurNAc <=> NADPH + H+ + UDP-N-acetylglucosamine enolpyruvate | cytosol | 1.1.1.158, 1.3.1.98 | 1582__SBML_DOT!SBML_DOT__peg_._303 | -
UDP-N-acetyl-D-glucosamine 2-epimerase | UDP-N-acetylglucosamine => UDP-N-acetyl-D-mannosamine | cytosol | 5.1.3.14 | - | -
N-Acetyl-D-glucosamine-6-phosphate amidohydrolase | H2O + N-Acetyl-D-glucosamine 6-phosphate <=> Acetate + D-Glucosamine phosphate | cytosol | 3.5.1.25 | 1582__SBML_DOT!SBML_DOT__peg_._1144 or 1582__SBML_DOT!SBML_DOT__peg_._2427 | -
D-glucosamine-6-phosphate aminohydrolase (ketol isomerizing) | H2O + D-Glucosamine phosphate => NH3 + D-fructose-6-phosphate | cytosol | 3.5.99.6 | 1582__SBML_DOT!SBML_DOT__peg_._3484 | -
D-Glucosamine 1-phosphate 1,6-phosphomutase | D-Glucosamine1-phosphate <=> D-Glucosamine phosphate | cytosol | 5.4.2.10 | 1582__SBML_DOT!SBML_DOT__peg_._319 | -
Acetyl-CoA:D-glucosamine-1-phosphate N-acetyltransferase | Acetyl-CoA + D-Glucosamine1-phosphate => CoA + H+ + N-Acetyl-D-glucosamine1-phosphate | cytosol | 2.3.1.157 | (1582__SBML_DOT!SBML_DOT__peg_._116 or 1582__SBML_DOT!SBML_DOT__peg_._2290) and (1582__SBML_DOT!SBML_DOT__peg_._116 or 1582__SBML_DOT!SBML_DOT__peg_._2290) | -
ATP:D-galacturonate 1-phosphotransferase | ATP + D-Galacturonate <=> ADP + H+ + D-Galacturonate 1-phosphate | cytosol | 2.7.1.44 | 1582__SBML_DOT!SBML_DOT__peg_._2894 | -